SRR9222249.asm1 (Gibbons-Lab/2021_microbiome_course_data): Valine, leucine and isoleucine degradation
Organism: an organism or community that the file does not name
10 reactions and 10 genes.
The model file names no subsystems; reactions are grouped by the subsystem or pathway that their identifiers have in BiGG, VMH, KEGG or MetaCyc, so a group may be only a fragment of its pathway.

- Trans-2-Methylbut-2-enoyl-CoA + H2O => (S)-3-Hydroxy-2-methylbutyryl-CoA in the cytosol. 2 Methylprop 2 enoyl CoA  2 Methylbut 2 enoyl CoA (EC 4.2.1.17), encoded by k141_98_213. Rhea 31119, 31120; KEGG R04204; MetaNetX MNXR97894.
- (S)-3-Hydroxy-2-methylbutyryl-CoA + NAD+ <=> 2-Methyl-3-acetoacetyl-CoA + H+ + NADH in the cytosol. 3 hydroxyacyl CoA dehydrogenase  2 Methylacetoacetyl CoA (EC 1.1.1.178, 1.1.1.35), encoded by k141_61_155. Rhea 13281, 13282; KEGG R04203; MetaNetX MNXR100550.
- 2-Methyl-3-acetoacetyl-CoA + CoA => Acetyl-CoA + Propanoyl-CoA in the cytosol. 2-Methylacetyl-CoA thiolase (EC 2.3.1.16, 2.3.1.9), no gene assigned. Rhea 30719, 30720; KEGG R00927; MetaNetX MNXR95195.
- 3-Methylbut-2-enoyl-CoA + ATP + Bicarbonate => 3-Methylglutaconyl-CoA + ADP + H+ + Phosphate in the cytosol. Methylcrotonoyl-CoA carboxylase (EC 6.4.1.4), encoded by k141_67_44 or (k141_73_100 and k141_73_99). KEGG R04138; MetaNetX MNXR101411.
- 3-Methylglutaconyl-CoA + H2O <=> Hydroxymethylglutaryl CoA in the cytosol. Methylglutaconyl-CoA hydratase (EC 4.2.1.18), no gene assigned. MetaNetX MNXR101513.
- 4-Methyl-2-oxopentanoate + CoA + NAD+ <=> CO2 + Isovaleryl-CoA + NADH in the cytosol. 2-oxoisovalerate dehydrogenase (acylating; 4-methyl-2-oxopentaoate) (EC 1.2.1.25), encoded by (k141_30_54 and k141_73_125) or (k141_30_54 and k141_73_126) or (k141_73_125 and k141_73_126) or (k141_73_126 and k141_73_87) or (k141_68_120 and k141_73_125 and k141_73_126). Rhea 25177, 25178; KEGG R01651; MetaNetX MNXR102172.
- 3-Methyl-2-oxobutanoate + CoA + NAD+ => CO2 + Isobutyryl-CoA + NADH in the cytosol. 2-oxoisovalerate dehydrogenase (acylating; 3-methyl-2-oxobutanoate) (EC 1.2.1.25), encoded by (k141_30_54 and k141_73_125) or (k141_30_54 and k141_73_126) or (k141_73_125 and k141_73_126) or (k141_73_126 and k141_73_87) or (k141_68_120 and k141_73_125 and k141_73_126). Rhea 13997, 13998; KEGG R01210; MetaNetX MNXR102173.
- FAD + Isobutyryl-CoA <=> 2-Methylprop-2-enoyl-CoA + FADH2 in the cytosol. R02661, no gene assigned.
- 2-Methylprop-2-enoyl-CoA + H2O => (S)-3-Hydroxyisobutyryl-CoA in the cytosol. 3-hydroxyacyl-CoA dehydratase (3-hydroxyisobutyryl-CoA) (mitochondria) (EC 4.2.1.17), encoded by k141_98_213. Rhea 31175, 31176; KEGG R04224; MetaNetX MNXR138263.
- (S)-3-Methyl-2-oxopentanoate + CoA + NAD+ => 2-Methylbutanoyl-CoA + CO2 + NADH in the cytosol. 2-oxoisovalerate dehydrogenase (acylating; 3-methyl-2-oxopentanoate) (EC 1.2.1.25), encoded by (k141_30_54 and k141_73_125) or (k141_30_54 and k141_73_126) or (k141_73_125 and k141_73_126) or (k141_73_126 and k141_73_87) or (k141_68_120 and k141_73_125 and k141_73_126). Rhea 30907, 30908; MetaNetX MNXR102174.